# Cobalamin transport and metabolism - Thermus thermophilus HB8
KEGG pathway ttj04980
Organism: Thermus thermophilus HB8 (Prokaryotes > Bacteria > Deinococcota > Thermus)
Projected from a reference pathway through KEGG orthologs, so not all of it need apply to this organism.
Class: Organismal Systems > Digestive system

Interactions and regulation (reference wiring, genes placed by orthology)
- Key: -> activation, -| inhibition, => induced expression, =| repressed expression, --- binding, -+- dissociation, ..> indirect effect, -/- lost interaction, ... state change.
- TTHA1926 [MMAB] -> Cob(II)alamin (binding/association)
- Cobamide coenzyme --- TTHA0136 [MMAA]

Genes
- TTHA1926: ATP:cob(I)alamin adenosyltransferase [K00798; EC 2.5.1.17]
- TTHA0136: LAO/AO transport system kinase [K07588; EC 3.6.5.-]
- TTHA0618: 5-methyltetrahydrofolate homocysteine S-methyltransferase [K00548; EC 2.1.1.13]
